1283.980 (emmamglass/PATHGENN): Valine, leucine and isoleucine degradation
Organism: Staphylococcus haemolyticus
14 reactions and 13 genes.
The model file names no subsystems; reactions are grouped by the subsystem or pathway that their identifiers have in BiGG, VMH, KEGG or MetaCyc, so a group may be only a fragment of its pathway.
Identifiers like sha:SH0547 are KEGG genes, often of other species, which seem to stand in for this genome's matching genes.

- 3-Oxo-2-methylpropanoate + H2O + NAD <-> Methylmalonate + NADH + 2 H+ in the cytosol. (S)-Methylmalonate semialdehyde:NAD+ oxidoreductase (EC 1.2.1.3), encoded by sha:SH0547 or shh:ShL2_02157 or sha:SH1033 or sha:SH0913.
- L-Valine + 2-Oxoglutarate <-> 3-Methyl-2-oxobutanoate + L-Glutamate in the cytosol. Valine Transaminase (EC 2.6.1.42, 2.6.1.6), encoded by shh:ShL2_02236.
- L-Isoleucine + 2-Oxoglutarate <-> 3MOP + L-Glutamate in the cytosol. Isoleucine Transaminase (EC 2.6.1.42), encoded by shh:ShL2_02236.
- L-Leucine + 2-Oxoglutarate <-> 4MOP + L-Glutamate in the cytosol. BRANCHED-CHAINAMINOTRANSFERLEU-RXN (EC 2.6.1.42, 2.6.1.6, 2.6.1.67), encoded by shh:ShL2_02236.
- TPP + H+ + 4MOP <-> 3-Methyl-1-hydroxybutyl-TPP + CO2 in the cytosol. 3-methyl-2-oxobutanoate dehydrogenase, 4-Methyl-2-oxopentanoate transforming (EC 1.2.4.4), encoded by sha:SH1399 or sha:SH1398 or sta:STHERM_c19760.
- TPP + H+ + 3MOP <-> 2-Methyl-1-hydroxybutyl-TPP + CO2 in the cytosol. 3-methyl-2-oxobutanoate dehydrogenase, 3-Methyl-2-oxopentanoate transforming (EC 1.2.4.4), encoded by sha:SH1399 or sha:SH1398 or sta:STHERM_c19760.
- TPP + H+ + 3-Methyl-2-oxobutanoate <-> CO2 + 2-Methyl-1-hydroxypropyl-TPP in the cytosol. 3-methyl-2-oxobutanoate dehydrogenase (EC 1.2.4.4), encoded by sha:SH1399 or sha:SH1398 or sta:STHERM_c19760.
- 2-Methyl-1-hydroxypropyl-TPP + Lipoamide <-> TPP + S-(2-Methylpropionyl)-dihydrolipoamide in the cytosol. 3-methyl-2-oxobutanoate dehydrogenase, 2-Methyl-1-hydroxypropyl-ThPP transforming (EC 1.2.4.4), encoded by sha:SH1399 or sha:SH1398 or sta:STHERM_c19760.
- S-(2-Methylpropionyl)-dihydrolipoamide + CoA <-> Isobutyryl-CoA + Dihydrolipoamide in the cytosol. Dihydrolipoyllysine-Residue (2-Methylpropanoyl)Transferase, Isobutyryl-Coa Forming (EC 2.3.1.168), encoded by sha:SH1400.
- (2R)-3-hydroxy-2-methylpropanoate + NAD <-> (2S)-2-methyl-3-oxopropanoate + NADH + H+ in the cytosol. 3-Hydroxy-2-methylpropanoate:NAD+ oxidoreductase (EC 1.1.1.31, 1.1.1.35), encoded by rhj:HZY79_16025 or agg:C1N71_08175.
- Methacrylyl-CoA + H2O <-> (S)-3-Hydroxyisobutyryl-CoA in the cytosol. (S)-3-Hydroxyisobutyryl-CoA hydro-lyase (EC 4.2.1.17), encoded by dex:HWD60_13890.
- 2-methyl-3-hydroxy-butyryl-CoA <-> Tiglyl-CoA + H2O in the cytosol. Unsaturated Acyl-Coa Hydratase (EC 4.2.1.17), encoded by dex:HWD60_13890.
- FAD + Isovaleryl-CoA <-> FADH2 + Dimethylacryloyl-CoA in the cytosol. Isovaleryl-Coa Dehydrogenase (EC 1.3.8.4, 1.3.99.10, 1.3.99.3), encoded by boz:DBV39_08730.
- Dimethylacryloyl-CoA + H2O <-> 3-Hydroxyisovaleryl-CoA in the cytosol. Enoyl-Coa Hydratase, 3-Hydroxyisovaleryl-Coa Forming (EC 4.2.1.17), encoded by dex:HWD60_13890.